IAI1 (AuReMe/MeneVal): Reactions with no subsystem (part 5 of 5)
Organism: an organism or community that the file does not name
853 reactions and 868 genes.

694. ATP-dependent helicase
   ATP + H2O + a supercoiled duplex DNA => ADP + phosphate + 2 a single stranded DNA  (cytosol)
   Genes: (ECIAI1_4283) or (ECIAI1_0146) or (ECIAI1_2266) or (ECIAI1_1408) or (ECIAI1_1003) or (ECIAI1_0837) or (ECIAI1_1877) or (ECIAI1_1705) or (ECIAI1_4004)

695. NADH pyrophosphatase
   NADH + H2O => AMP + reduced β-nicotinamide D-ribonucleotide + 2 H+  (cytosol)
   Genes: ECIAI1_4211

696. alpha-D-xyloside xylohydrolase
   xylan + H2O => α-D-xylopyranose  (cytosol)
   Genes: ECIAI1_3830

697. RXN0-5051
   an exoaminopeptidase substrate + H2O => a peptide + a proteinogenic amino acid + 2 H+  (cytosol)
   Genes: ECIAI1_2450

698. RXN0-5051
   an aminopeptidase substrate + H2O => a proteinogenic amino acid + 2 H+ + a peptide  (cytosol)
   Genes: ECIAI1_2451

699. RXN0-5057
   α-Kdo-(2->4)-α-Kdo-(2->6)-lipid IVA (E. coli) + ADP-L-glycero-β-D-manno-heptose => H+ + heptosyl-Kdo2-lipid IVA + ADP  (cytosol)
   Genes: ECIAI1_3793

700. 2'-5' RNA ligase
   a 5'-half-tRNA molecule with a 2',3'-cyclic phosphate end + a 3'-half-tRNA molecule with a 5'-OH end <=> a ligated tRNA with a 2'-5' linkage  (cytosol)
   Genes: ECIAI1_0145

701. phenylacetate pathway hotdog-fold thioesterase
   3,4-dihydroxyphenylacetyl-CoA + H2O => (3,4-dihydroxyphenyl)acetate + CoA + H+  (cytosol)
   Genes: ECIAI1_1396

702. RXN0-5100
   a DNA segment <=> a DNA segment in reverse orientation  (cytosol)
   Genes: (ECIAI1_4002) or (ECIAI1_3013)

703. N-ethylmaleimide reductase, FMN-linked
   N-ethylmaleimide + NADPH + H+ => N-ethylsuccinimide + NADP+  (cytosol)
   Genes: ECIAI1_1702

704. transposase
   an insertion sequence element IS30 <=> an insertion sequence IS30 with integrated transposon  (cytosol)
   Genes: (ECIAI1_4438 and ECIAI1_1428 and ECIAI1_1427) or (ECIAI1_0130) or (ECIAI1_2061) or (ECIAI1_1429 and ECIAI1_4439 and ECIAI1_1862) or (ECIAI1_2322) or (ECIAI1_2381) or (ECIAI1_3554) or (ECIAI1_0747 and ECIAI1_0380 and ECIAI1_2745) or (ECIAI1_2746 and ECIAI1_0746 and ECIAI1_0379) or (ECIAI1_2060) or (ECIAI1_0505) or (ECIAI1_2692 and ECIAI1_4618 and ECIAI1_0859 and ECIAI1_4379 and ECIAI1_2409 and ECIAI1_0337 and ECIAI1_0835) or (ECIAI1_0258) or (ECIAI1_0543) or (ECIAI1_0250)

705. 3-methyl-adenine DNA glycosylase I, constitutive
   H2O + an N3-methyladenine in DNA => an apurinic site within DNA + 3-methyladenine  (cytosol)
   Genes: ECIAI1_3714

706. membrane-bound lytic murein transglycosylase B
   a peptidoglycan dimer (generic) => GlcNAc-1,6-anhydro-MurNAc-pentapeptide + a lipid II  (cytosol)
   Genes: (ECIAI1_3096) or (ECIAI1_2793) or (ECIAI1_1211) or (ECIAI1_0219) or (ECIAI1_2966) or (ECIAI1_2613)

707. D-alanine carboxypeptidase
   a lipid II + H2O => a N-acetylglucosamine--N-acetylmuramyl-(tetrapeptide) pyrophosphoryl-undecaprenol + D-alanine  (cytosol)
   Genes: (ECIAI1_0878) or (ECIAI1_2080) or (ECIAI1_3330) or (ECIAI1_0615)

708. fused glycosyl transferase; transpeptidase
   a peptidoglycan + a lipid II => a peptidoglycan + di-trans,octa-cis-undecaprenyl diphosphate  (cytosol)
   Genes: (ECIAI1_0083) or (ECIAI1_0147) or (ECIAI1_3535) or (ECIAI1_3356)

709. Lysozyme (Lysis protein) (Muramidase) (Endolysin)
   a peptidoglycan + H2O => N-Acetyl-D-glucosamine + a N-acetylmuramoyl-pentapeptide-diphosphoundecaprenol  (cytosol)
   Genes: (ECIAI1_0777) or (ECIAI1_1597) or (ECIAI1_2650) or (ECIAI1_1117)

710. N-acetylmuramoyl-l-alanine amidase I
   a peptidoglycan + H2O => ditrans,octacis-undecaprenyldiphospho-N-acetyl-(N-acetylglucosaminyl)muramate + a peptidoglycan pentapeptide  (cytosol)
   Genes: (ECIAI1_2492) or (ECIAI1_2925) or (ECIAI1_4402) or (ECIAI1_0107) or (ECIAI1_0907)

711. aminopeptidase B
   H2O + a PepB aminopeptidase substrate => a proteinogenic amino acid + a peptide  (cytosol)
   Genes: ECIAI1_2575

712. zinc, cobalt and lead efflux system
   Zn2+ [cytosol] + ATP [cytosol] + H2O [cytosol] => H+ [cytosol] + Zn2+ [extracellular] + phosphate [cytosol] + ADP [cytosol]
   Genes: ECIAI1_3616

713. RXN0-5223
   ATP + an L-1-phosphatidyl-sn-glycerol => 1-(3-sn-phosphatidyl)-sn-glycerol 3-phosphate + ADP + H+  (cytosol)
   Genes: ECIAI1_2163

714. serine hydroxymethyltransferase
   DL-allothreonine => acetaldehyde + glycine  (cytosol)
   Genes: ECIAI1_2604

715. cryptic phospho-beta-glucosidase B
   H2O + arbutin 6-phosphate => β-D-glucose 6-phosphate + hydroquinone  (cytosol)
   Genes: ECIAI1_3901

716. cryptic phospho-beta-glucosidase B
   salicin 6-phosphate + H2O => β-D-glucose 6-phosphate + salicyl alcohol  (cytosol)
   Genes: ECIAI1_3901

717. NADH dehydrogenase, mitochondrial
   ubiquinone-6 + NADH + H+ => ubiquinol-6 + NAD+  (cytosol)
   Genes: (ECIAI1_2362) or (ECIAI1_2358) or (ECIAI1_2359) or (ECIAI1_2352) or (ECIAI1_2361) or (ECIAI1_2355) or (ECIAI1_2354) or (ECIAI1_2360) or (ECIAI1_2356) or (ECIAI1_2351) or (ECIAI1_2357) or (ECIAI1_2350) or (ECIAI1_2353)

718. putative diguanylate cyclase
   2 GTP => cyclic di-3',5'-guanylate + 2 diphosphate  (cytosol)
   Genes: (ECIAI1_1849) or (ECIAI1_3680) or (ECIAI1_1500) or (ECIAI1_1859) or (ECIAI1_0873) or (ECIAI1_1850) or (ECIAI1_0384) or (ECIAI1_1554) or (ECIAI1_1534) or (ECIAI1_2459) or (ECIAI1_2725) or (ECIAI1_2036)

719. cAMP phosphodiesterase, heme-regulated
   cyclic di-3',5'-guanylate + H2O => H+ + 5'-phosphoguanylyl(3'→5')guanosine  (cytosol)
   Genes: (ECIAI1_1884) or (ECIAI1_0313) or (ECIAI1_1310) or (ECIAI1_1499)

720. NADH-azoreductase, FMN-dependent
   2 H+ + methyl red + 2 NADH => anthranilate + N,N-dimethyl-1,4-phenylenediamine + 2 NAD+  (cytosol)
   Genes: ECIAI1_1407

721. methylase for 50S ribosomal subunit protein L11
   S-adenosyl-L-methionine + a non-methylated ribosomal protein L11 => a methylated ribosomal protein L11 + S-adenosyl-L-homocysteine  (cytosol)
   Genes: ECIAI1_3402

722. GTP phosphohydrolase (vesicle-releasing)
   GTP + H2O => H+ + GDP + phosphate  (cytosol)
   Genes: (ECIAI1_1021) or (ECIAI1_0095) or (ECIAI1_4194 and ECIAI1_3475) or (ECIAI1_2822) or (ECIAI1_2681) or (ECIAI1_4071) or (ECIAI1_3476) or (ECIAI1_3758) or (ECIAI1_3087) or (ECIAI1_4396)

723. toxin of the YafQ-DinJ toxin-antitoxin system
   an mRNA + H2O => 2 an mRNA fragment  (cytosol)
   Genes: ECIAI1_0265

724. nucleotide hydrolase
   a 5' triphospho-[mRNA] + H2O => a 5'-phospho-[mRNA] + diphosphate + H+  (cytosol)
   Genes: ECIAI1_2938

725. biotin sulfoxide reductase
   d-biotin d-sulfoxide + a reduced thioredoxin => biotin + an oxidized thioredoxin + H2O  (cytosol)
   Genes: (ECIAI1_3716) or (ECIAI1_1959)

726. thiosulfate:cyanide sulfurtransferase (rhodanese)
   a sulfurated + hydrogen cyanide => an unsulfurated + thiocyanate + H+  (cytosol)
   Genes: (ECIAI1_1818) or (ECIAI1_3568) or (ECIAI1_1090) or (ECIAI1_3784) or (ECIAI1_1333)

727. RXN-18232
   thiocyanate <=> isothiocyanate  (cytosol)

728. Inosine 5'-triphosphate pyrophosphohydrolase
   ITP + H2O => IMP + diphosphate + H+  (cytosol)
   Genes: ECIAI1_3087

729. fused aldehyde dehydrogenase; enoyl-CoA hydratase
   2-oxepin-2(3H)-ylideneacetyl-CoA + NADP+ + 2 H2O => 3-oxo-5,6-didehydrosuberyl-CoA + NADPH + 2 H+  (cytosol)
   Genes: ECIAI1_1387

730. 16S RNA m2G1207 methylase
   S-adenosyl-L-methionine + a guanine966 in 16S rRNA => S-adenosyl-L-homocysteine + an N2-methylguanine966 in 16S rRNA + H+  (cytosol)
   Genes: (ECIAI1_3230) or (ECIAI1_4593)

731. RXN0-6521
   RNase E mRNA processing substrate + H2O => RNase E processing product mRNA + an mRNA fragment  (cytosol)
   Genes: ECIAI1_1120

732. RXN0-6522
   2 H2O + a 9S rRNA => a 5S rRNA + 2 an rRNA fragment  (cytosol)
   Genes: ECIAI1_1120

733. ribonuclease G
   RNase G degradation substrate mRNA + H2O => 2 an mRNA fragment  (cytosol)
   Genes: (ECIAI1_1120) or (ECIAI1_3388)

734. ribonuclease II
   RNase II poly-A substrate mRNA + H2O => RNase II substrate with no poly-A tail + AMP  (cytosol)
   Genes: ECIAI1_1311

735. ribonuclease II
   mutated tRNA + H2O => a nucleoside 5'-monophosphate  (cytosol)
   Genes: (ECIAI1_1311) or (ECIAI1_2346)

736. RXN0-6562
   3-phosphooxypyruvate + H2O => hydroxypyruvate + phosphate  (cytosol)
   Genes: ECIAI1_1882

737. RXN-21229
   hydroxypyruvate + CoA + NAD+ => glycolyl-CoA + CO2 + NADH  (cytosol)
   Genes: (ECIAI1_0113) or (ECIAI1_0112) or (ECIAI1_0911)

738. putative AdoMet-dependent methyltransferase
   tellurite + S-adenosyl-L-methionine => S-adenosyl-L-homocysteine + methanetelluronate  (cytosol)
   Genes: ECIAI1_1425

739. NADH-azoreductase, FMN-dependent
   NADH + H+ + 2 a quinone => NAD+ + 2 a semiquinone  (cytosol)
   Genes: ECIAI1_1407

740. alkanesulfonate monooxygenase, FMNH(2)-dependent
   1-butanesulfonate + dioxygen + FMNH2 => 1-butanal + sulfite + H2O + FMN + 2 H+  (cytosol)
   Genes: ECIAI1_0976

741. RXN-9562
   norfuraneol + 1-butanal => H2O + (2E)-2-butylidene-4-hydroxy-5-methyl-3(2H)-furanone  (cytosol)

742. cryptic 6-phospho-beta-glucosidase
   methyl β-D-glucoside 6-phosphate + H2O => methanol + β-D-glucose 6-phosphate  (cytosol)
   Genes: (ECIAI1_2808) or (ECIAI1_3020) or (ECIAI1_1794) or (ECIAI1_3901) or (ECIAI1_1546)

743. RXN0-6998
   S-adenosyl-L-methionine + adenine2030 in 23S rRNA => an N6-methyladenine2030 in 23S rRNA + S-adenosyl-L-homocysteine + H+  (cytosol)
   Genes: ECIAI1_3327

744. UDP-N-acetylmuramate:L-alanyl-gamma-D-glutamyl- meso-diaminopimelate ligase
   UDP-N-acetyl-α-D-muramate + L-alanyl-γ-D-glutamyl-meso-2,6-diaminopimeloyl-D-alanine + ATP => H+ + UDP-N-acetylmuramoyl-L-alanyl-γ-D-glutamyl-meso-2,6-diaminopimeloyl-D-alanine + ADP + phosphate  (cytosol)
   Genes: ECIAI1_4465

745. RXN0-7023
   RNase R degradation substrate RNA + H2O => a nucleoside 5'-monophosphate + a diribonucleotide  (cytosol)
   Genes: ECIAI1_4412

746. phenylacetate pathway hotdog-fold thioesterase
   phenylacetyl-CoA + H2O => phenylacetate + CoA + H+  (cytosol)
   Genes: ECIAI1_1396

747. isoprenoid biosynthesis protein with amidotransferase-like domain
   glyoxal + H2O => glycolate + H+  (cytosol)
   Genes: ECIAI1_3357

748. nucleotide hydrolase
   a 5' diphospho-[mRNA] + H2O => a 5'-phospho-[mRNA] + phosphate + H+  (cytosol)
   Genes: ECIAI1_2938

749. pyrimidine (deoxy)nucleoside triphosphate pyrophosphohydrolase
   ppGpp + 2 H2O => pGp + 2 phosphate + 2 H+  (cytosol)
   Genes: ECIAI1_1820

750. RXN0-7349
   2 a uridine34 in tRNA + dioxygen => 2 a 5-hydroxyuridine34 in tRNA  (cytosol)
   Genes: ECIAI1_1090

751. NADPH quinone reductase
   a quinone + H+ + NADPH => a quinol + NADP+  (cytosol)
   Genes: (ECIAI1_3176) or (ECIAI1_0890)

752. putative amino acid racemase
   L-glutamine <=> D-glutamine  (cytosol)
   Genes: (ECIAI1_3084) or (ECIAI1_3519)

753. cyclopropane fatty acyl phospholipid synthase (unsaturated-phospholipid methyltransferase)
   S-adenosyl-L-methionine + a [phospholipid]-palmitoleate => a [phospholipid]-8-(2-hexylcyclopropyl)octanoate + S-adenosyl-L-homocysteine + H+  (cytosol)
   Genes: ECIAI1_1713

754. RXN1YI0-16
   H+ [extracellular] + NADH [extracellular] + a plastoquinone [cytosol] => a plastoquinol [cytosol] + NAD+ [extracellular]
   Genes: ECIAI1_3176

755. dethiobiotin synthetase
   (7R,8S)-diaminononanoate + CO2 => (7R,8S)-8-amino-7-(carboxyamino)nonanoate + 2 H+  (cytosol)
   Genes: (ECIAI1_0813) or (ECIAI1_1643)

756. (S)-2-hydroxy-acid oxidase
   dioxygen + an (S)-2-hydroxycarboxylate => hydrogen peroxide + a 2-oxo carboxylate  (cytosol)
   Genes: (ECIAI1_3121) or (ECIAI1_0303)

757. sugar-phosphatase
   a sugar phosphate + H2O => a sugar + phosphate  (cytosol)
   Genes: (ECIAI1_0861) or (ECIAI1_2367)

758. potassium translocating ATPase
   ATP [cytosol] + H2O [cytosol] + K+ [extracellular] => ADP [cytosol] + phosphate [cytosol] + H+ [cytosol] + K+ [cytosol]
   Genes: (ECIAI1_0672) or (ECIAI1_0674) or (ECIAI1_0673)

759. TRANS-RXN-238
   ATP [cytosol] + an (aminoalkyl)phosphonate [extracellular] + H2O [cytosol] => ADP [cytosol] + an (aminoalkyl)phosphonate [cytosol] + phosphate [cytosol] + H+ [cytosol]
   Genes: ECIAI1_4335

760. Magnesium (Mg+2) ABC transporter (ubtake, periplasm)
   ATP [cytosol] + Mg2+ [extracellular] + H2O [cytosol] => ADP [cytosol] + Mg2+ [cytosol] + phosphate [cytosol] + H+ [cytosol]
   Genes: ECIAI1_4474

761. vitamin B12 transporter subunit : ATP-binding component of ABC superfamily
   cob(I)inamide [extracellular] + ATP [cytosol] + H2O [cytosol] => phosphate [cytosol] + H+ [cytosol] + cob(I)inamide [cytosol] + ADP [cytosol]
   Genes: ECIAI1_1765

762. proline betaine transport in via ABC system
   L-proline betaine [extracellular] + ATP [cytosol] + H2O [cytosol] => L-proline betaine [cytosol] + ADP [cytosol] + phosphate [cytosol] + H+ [cytosol]
   Genes: ECIAI1_2773

763. ribose ABC transporter
   D-ribose [extracellular] + ATP [cytosol] + H2O [cytosol] => D-ribose [cytosol] + ADP [cytosol] + phosphate [cytosol] + H+ [cytosol]
   Genes: (ECIAI1_1983) or (ECIAI1_2226) or (ECIAI1_1985) or (ECIAI1_1984) or (ECIAI1_3933) or (ECIAI1_0324)

764. D-galactofuranose ABC transporter
   D-galactofuranose [extracellular] + ATP [cytosol] + H2O [cytosol] => D-galactofuranose [cytosol] + ADP [cytosol] + phosphate [cytosol] + H+ [cytosol]
   Genes: (ECIAI1_1983) or (ECIAI1_2226) or (ECIAI1_1985) or (ECIAI1_1984) or (ECIAI1_3933) or (ECIAI1_0324)

765. D-galactose ABC transporter
   ATP [cytosol] + D-galactose [extracellular] + H2O [cytosol] => D-galactose [cytosol] + ADP [cytosol] + phosphate [cytosol] + H+ [cytosol]
   Genes: (ECIAI1_1983) or (ECIAI1_2226) or (ECIAI1_1985) or (ECIAI1_1984) or (ECIAI1_3933) or (ECIAI1_0324)

766. TRANS-RXN-366
   ATP [cytosol] + H2O [cytosol] + cefoperazone [cytosol] => H+ [cytosol] + cefoperazone [extracellular] + phosphate [cytosol] + ADP [cytosol]
   Genes: (ECIAI1_0453) or (ECIAI1_0452)

767. G protein coupled Fe2+ transport
   Fe2+ [extracellular] + GTP [cytosol] + H2O [cytosol] => GDP [cytosol] + phosphate [cytosol] + H+ [cytosol] + Fe2+ [cytosol]
   Genes: (ECIAI1_3552) or (ECIAI1_3551)

768. Fe(II):oxygen oxidoreductase
   dioxygen + 4 Fe2+ + 4 H+ => 4 Fe3+ + 2 H2O  (cytosol)
   Genes: (ECIAI1_1990) or (ECIAI1_0121) or (ECIAI1_3473) or (ECIAI1_0850)

769. Lead (Pb+2) ABC transporter
   Pb2+ [cytosol] + ATP [cytosol] + H2O [cytosol] => Pb2+ [extracellular] + ADP [cytosol] + phosphate [cytosol] + H+ [cytosol]
   Genes: ECIAI1_3616

770. muropeptide:proton symport
   H+ [extracellular] + GlcNAc-1,6-anhMurNAc-L-Ala-γ-D-Glu-DAP-D-Ala [extracellular] <=> GlcNAc-1,6-anhMurNAc-L-Ala-γ-D-Glu-DAP-D-Ala [cytosol] + H+ [cytosol]
   Genes: ECIAI1_0436

771. muropeptide:proton symport
   H+ [extracellular] + N-acetyl-β-D-glucosamine-1,6-anhydro-N-acetyl-β-D-muramate [extracellular] <=> H+ [cytosol] + N-acetyl-β-D-glucosamine-1,6-anhydro-N-acetyl-β-D-muramate [cytosol]
   Genes: ECIAI1_0436

772. TRANS-RXN0-454.cp
   (2R,4S)-2-methyl-2,3,3,4-tetrahydroxytetrahydrofuran [extracellular] + ATP [cytosol] + H2O [cytosol] => (2R,4S)-2-methyl-2,3,3,4-tetrahydroxytetrahydrofuran [cytosol] + ADP [cytosol] + phosphate [cytosol] + H+ [cytosol]
   Genes: ECIAI1_1525

773. Putative ATP-binding component of ABC sugar transport system
   α-D-galactofuranose [extracellular] + ATP [cytosol] + H2O [cytosol] => α-D-galactofuranose [cytosol] + phosphate [cytosol] + ADP [cytosol] + H+ [cytosol]
   Genes: (ECIAI1_1983) or (ECIAI1_2226) or (ECIAI1_1985) or (ECIAI1_1984) or (ECIAI1_3933) or (ECIAI1_0324)

774. Putative ATP-binding component of ABC sugar transport system
   β-D-galactofuranose [extracellular] + ATP [cytosol] + H2O [cytosol] => β-D-galactofuranose [cytosol] + ADP [cytosol] + phosphate [cytosol] + H+ [cytosol]
   Genes: (ECIAI1_1983) or (ECIAI1_2226) or (ECIAI1_1985) or (ECIAI1_1984) or (ECIAI1_3933) or (ECIAI1_0324)

775. Maltotriose transport via ABC system
   maltotriose [extracellular] + ATP [cytosol] + H2O [cytosol] => ADP [cytosol] + phosphate [cytosol] + maltotriose [cytosol] + H+ [cytosol]
   Genes: ECIAI1_4264

776. maltotetraose transport via ABC system
   maltotetraose [extracellular] + ATP [cytosol] + H2O [cytosol] => ADP [cytosol] + maltotetraose [cytosol] + phosphate [cytosol] + H+ [cytosol]
   Genes: ECIAI1_4264

777. glucose transport via diffusion (extracellular to periplasm)
   D-glucopyranose [extracellular] => D-glucopyranose [cytosol]
   Genes: ECIAI1_1672

778. maltoseMaltotriose transport via diffusion (extracellular to periplasm) irreversible
   maltose [extracellular] => maltose [cytosol]
   Genes: ECIAI1_1672

779. tRNA (m7G46) methyltransferase, SAM-dependent
   S-adenosyl-L-methionine + a guanine46 in tRNA => an N7-methylguanine46 in tRNA + S-adenosyl-L-homocysteine  (cytosol)
   Genes: ECIAI1_3093

780. tRNA pseudouridine synthase
   a uridine38-40 in tRNA => a pseudouridine38-40 in tRNA  (cytosol)
   Genes: (ECIAI1_0058) or (ECIAI1_3316) or (ECIAI1_2900) or (ECIAI1_2846) or (ECIAI1_2395)

781. tRNA (uracil-5-)-methyltransferase
   S-adenosyl-L-methionine + a uracil54 in tRNA => a 5-methyluracil54 in tRNA + H+ + S-adenosyl-L-homocysteine  (cytosol)
   Genes: ECIAI1_4175

782. bifunctional UDP-sugar hydrolase and 5'-nucleotidase
   a UDP-sugar + H2O => UMP + an α-D-aldose 1-phosphate + 2 H+  (cytosol)
   Genes: ECIAI1_0483

783. ATP:undecaprenol phosphotransferase
   di-trans,octa-cis-undecaprenol + ATP => di-trans,octa-cis-undecaprenyl phosphate + ADP + H+  (cytosol)
   Genes: ECIAI1_3205

784. GTP:uridine 5'-phosphotransferase
   uridine + GTP => H+ + UMP + GDP  (cytosol)
   Genes: ECIAI1_2142

785. 4-hydroxyphenylacetate 3-monooxygenase large component
   vinylacetyl-CoA => crotonyl-CoA  (cytosol)
   Genes: ECIAI1_4567

786. protein-tyrosine kinase
   ATP + a [protein]-L-tyrosine => a [protein]-L-tyrosine phosphate + H+ + ADP  (cytosol)
   Genes: (ECIAI1_1022) or (ECIAI1_2136)

787. phosphotyrosine-protein phosphatase
   a [protein]-L-tyrosine phosphate + H2O => phosphate + a [protein]-L-tyrosine  (cytosol)
   Genes: (ECIAI1_1406) or (ECIAI1_2137) or (ECIAI1_1023)

788. RXN-16454
   a [protein]-L-tyrosine + 2 dioxygen => topaquinone + hydrogen peroxide + H+  (cytosol)

789. ATP:protein-L-histidine N-pros-phosphotransferase
   ATP + a [protein]-L-histidine => a [protein]-Nπ-phospho-L-histidine + ADP + H+  (cytosol)
   Genes: ECIAI1_0550

790. phosphoglycero mutase III, cofactor-independent
   a [protein]-L-histidine + 2,3-diphospho-D-glycerate <=> a [protein]-Nπ-phospho-L-histidine + 2/3-phospho-D-glycerate  (cytosol)
   Genes: (ECIAI1_4620) or (ECIAI1_0723) or (ECIAI1_3785)

791. phosphoglycero mutase III, cofactor-independent
   a [protein]-Nπ-phospho-L-histidine + 2/3-phospho-D-glycerate <=> a [protein]-L-histidine + 2,3-diphospho-D-glycerate  (cytosol)
   Genes: (ECIAI1_3785) or (ECIAI1_0723) or (ECIAI1_4620)

792. phosphoglycero mutase III, cofactor-independent
   a [protein]-Nπ-phospho-L-histidine + 2-phospho-D-glycerate <=> a [protein]-L-histidine + 2,3-diphospho-D-glycerate  (cytosol)
   Genes: (ECIAI1_4620) or (ECIAI1_0723) or (ECIAI1_3785)

793. ATP:protein-L-histidine N-tele-phosphotransferase
   a [protein]-L-histidine + ATP => ADP + H+ + a [protein]-Nτ-phospho-L-histidine  (cytosol)
   Genes: ECIAI1_4117

794. phosphohistidine phosphatase
   a [protein]-Nτ-phospho-L-histidine + H2O => a [protein]-L-histidine + phosphate  (cytosol)
   Genes: ECIAI1_2417

795. 2.7.13.3-RXN
   a [protein]-L-histidine + ATP => a [protein]-N-phospho-L-histidine + ADP + H+  (cytosol)
   Genes: (ECIAI1_4068) or (ECIAI1_4624) or (ECIAI1_1975) or (ECIAI1_4342) or (ECIAI1_1660) or (ECIAI1_0550) or (ECIAI1_1244) or (ECIAI1_0671) or (ECIAI1_2300) or (ECIAI1_0603) or (ECIAI1_4218) or (ECIAI1_1167) or (ECIAI1_2894) or (ECIAI1_2154) or (ECIAI1_3174) or (ECIAI1_4117) or (ECIAI1_3358) or (ECIAI1_2517)

796. phosphohistidine phosphatase
   a [protein]-N-phospho-L-histidine + H2O => a [protein]-L-histidine + phosphate  (cytosol)
   Genes: ECIAI1_2417

797. phosphohistidine phosphatase
   a [protein]-Nπ-phospho-L-histidine + H2O => a [protein]-L-histidine + phosphate  (cytosol)
   Genes: ECIAI1_2417

798. exonuclease III
   a [DNA]-3'-hydroxyl + H2O => a [DNA]-3'-hydroxyl + a 2'-deoxyribonucleoside 5'-monophosphate  (cytosol)
   Genes: (ECIAI1_4062 and ECIAI1_2664) or (ECIAI1_1810)

799. 3.1.11.3-RXN
   a double stranded DNA + H2O => a double stranded DNA + a nucleoside 5'-monophosphate  (cytosol)
   Genes: ECIAI1_0756

800. putative DNase
   a double stranded DNA + H2O => a 5'-phosphooligonucleotide  (cytosol)
   Genes: (ECIAI1_3078) or (ECIAI1_0826) or (ECIAI1_4601)

801. putative type II restriction enzyme NmeDIP
   a double stranded DNA + H2O => a double stranded DNA with 5'-terminal phosphate  (cytosol)
   Genes: ECIAI1_4499

802. DNA topoisomerase III
   a double stranded DNA + ATP => a negatively supercoiled DNA + ADP + phosphate  (cytosol)
   Genes: (ECIAI1_1824) or (ECIAI1_3877) or (ECIAI1_1294) or (ECIAI1_2309)

803. DNA topoisomerase I, omega subunit
   a negatively supercoiled DNA => a relaxed DNA  (cytosol)
   Genes: (ECIAI1_3168) or (ECIAI1_1824) or (ECIAI1_3178) or (ECIAI1_1294) or (ECIAI1_3433)

804. exonuclease V (RecBCD complex)
   a double stranded DNA + H2O => a 5'-phosphooligonucleotide  (cytosol)
   Genes: (ECIAI1_2928) or (ECIAI1_2927) or (ECIAI1_2930)

805. DNA exonuclease X
   a double stranded DNA + H2O => a single stranded DNA + a 5'-phosphomononucleotide  (cytosol)
   Genes: ECIAI1_1916

806. serine/threonine-specific protein phosphatase 2
   a [protein] (L-serine/L-threonine) phosphate + H2O => a [protein] Ser/Thr + phosphate  (cytosol)
   Genes: (ECIAI1_2829) or (ECIAI1_1909)

807. 2.7.11.13-RXN
   a [protein] Ser/Thr + ATP => ADP + a [protein] (L-serine/L-threonine) phosphate + H+  (cytosol)
   Genes: (ECIAI1_1847) or (ECIAI1_2564) or (ECIAI1_0965) or (ECIAI1_4058)

808. putative Alpha-amylase
   H2O + starch => maltose + glucose  (cytosol)
   Genes: (ECIAI1_2013) or (ECIAI1_3738) or (ECIAI1_2753)

809. putative Alpha-amylase
   a (1→4)-α-D-glucan + H2O => a (1→4)-α-D-glucan  (cytosol)
   Genes: (ECIAI1_2013) or (ECIAI1_3738) or (ECIAI1_2753)

810. putative alpha-glucosidase
   a (1→4)-α-D-glucan + H2O => a (1→4)-α-D-glucan + D-glucopyranose  (cytosol)
   Genes: (ECIAI1_1931 and ECIAI1_0403) or (ECIAI1_4078) or (ECIAI1_3830)

811. 1,4-alpha-glucan branching enzyme
   a (1→4)-α-D-glucan => starch  (cytosol)
   Genes: ECIAI1_3578

812. putative Alpha-amylase
   starch + H2O => a large-branched glucan  (cytosol)
   Genes: (ECIAI1_2013) or (ECIAI1_3738) or (ECIAI1_2753)

813. putative Alpha-amylase
   a (1→4)-α-D-glucan + H2O => a (1→4)-α-D-glucan + maltohexaose  (cytosol)
   Genes: (ECIAI1_2013) or (ECIAI1_3738) or (ECIAI1_2753)

814. chemotaxis regulator, protein-glutamate methyltransferase
   S-adenosyl-L-methionine + a [protein]-α-L-glutamate => S-adenosyl-L-homocysteine + a [protein]-L-glutamate-O5-methyl-ester  (cytosol)
   Genes: ECIAI1_1971

815. fused chemotaxis regulator; protein-glutamate methylesterase in two-component regulatory system with CheA
   a [protein]-L-glutamate-O5-methyl-ester + H2O => a [protein]-α-L-glutamate + methanol + H+  (cytosol)
   Genes: ECIAI1_1970

816. dephosphorylation of isocitrate dehydrogenase enzyme
   a phosphorylated isocitrate dehydrogenase + H2O => an isocitrate dehydrogenase + phosphate  (cytosol)
   Genes: ECIAI1_4237

817. isocitrate dehydrogenase kinase/phosphatase
   an isocitrate dehydrogenase + ATP <=> a phosphorylated isocitrate dehydrogenase + ADP  (cytosol)
   Genes: ECIAI1_4237

818. fused deadenylyltransferase; adenylyltransferase for glutamine synthetase
   ATP + a [glutamine-synthetase]-L-tyrosine => a [glutamine synthetase]-O4-(5'-adenylyl)-L-tyrosine + diphosphate  (cytosol)
   Genes: ECIAI1_3200

819. fused deadenylyltransferase; adenylyltransferase for glutamine synthetase
   a [glutamine synthetase]-O4-(5'-adenylyl)-L-tyrosine + phosphate => a [glutamine-synthetase]-L-tyrosine + ADP  (cytosol)
   Genes: ECIAI1_3200

820. ammonia:(acceptor) oxidoreductase
   a reduced unknown two electron carrier + H+ + hydroxylamine => ammonium + H2O + an oxidized unknown electron carrier  (cytosol)
   Genes: ECIAI1_0913

821. NADPH dehydrogenase
   an oxidized unknown electron carrier + H+ + NADPH <=> a reduced unknown two electron carrier + NADP+  (cytosol)
   Genes: ECIAI1_3228

822. isopentenyl-adenosine A37 tRNA methylthiolase
   S-adenosyl-L-methionine + N6-(3-methylbut-2-en-1-yl)-adenosine37 in tRNA + a sulfurated + a reduced unknown two electron carrier => N6-(3-methylbut-2-en-1-yl)-2-thioadenosine37 in tRNA + an unsulfurated + 5'-deoxyadenosine + L-methionine + an oxidized unknown electron carrier + H+  (cytosol)
   Genes: (ECIAI1_0696) or (ECIAI1_0645)

823. D-amino acid dehydrogenase
   D-arginine + H2O + an oxidized unknown electron carrier => 5-guanidino-2-oxopentanoate + ammonium + a reduced unknown two electron carrier  (cytosol)
   Genes: ECIAI1_1206

824. RXN-15119
   tellurite + a reduced unknown two electron carrier => Te0 + an oxidized unknown electron carrier  (cytosol)
   Genes: ECIAI1_1470

825. isopentenyl-adenosine A37 tRNA methylthiolase
   2 S-adenosyl-L-methionine + N6-(3-methylbut-2-en-1-yl)-adenosine37 in tRNA + a sulfurated + a reduced unknown two electron carrier => N6-(3-methylbut-2-en-1-yl)-2-(methylsulfanyl)adenosine37 in tRNA + S-adenosyl-L-homocysteine + an unsulfurated + 5'-deoxyadenosine + L-methionine + an oxidized unknown electron carrier + 2 H+  (cytosol)
   Genes: (ECIAI1_0645) or (ECIAI1_0696)

826. selenocysteine lyase, PLP-dependent
   L-selenocysteine + a reduced unknown two electron carrier => L-alanine + selenide + 2 H+ + an oxidized unknown electron carrier  (cytosol)
   Genes: ECIAI1_1732

827. isopentenyl-adenosine A37 tRNA methylthiolase
   S-adenosyl-L-methionine + N6-(3-methylbut-2-en-1-yl)-2-thioadenosine37 in tRNA => N6-(3-methylbut-2-en-1-yl)-2-(methylsulfanyl)adenosine37 in tRNA + S-adenosyl-L-homocysteine + H+  (cytosol)
   Genes: (ECIAI1_0696) or (ECIAI1_0645)

828. RNA 3'-terminal phosphate cyclase
   an [RNA]-3'-ribonucleoside-3'-phosphate + ATP => an [RNA]-3'-ribonucleoside-2',3'-cyclophosphate + diphosphate + AMP  (cytosol)
   Genes: ECIAI1_3563

829. RXN-17911
   an [RNA]-3'-ribonucleoside-2',3'-cyclophosphate + H2O => an [RNA]-3'-ribonucleoside-3'-phosphate + H+  (cytosol)

830. RNA 3'-terminal phosphate cyclase
   an [RNA 3'-phosphate cyclase]-Nτ-(5'-adenylyl)-L-histidine + an [RNA]-3'-ribonucleoside-3'-phosphate + H+ => an [RNA]-3'-ribonucleoside-3'-(5'-diphosphoadenosine) + an [RNA 3'-phosphate cyclase]-L-histidine  (cytosol)
   Genes: ECIAI1_3563

831. RNA 3'-terminal phosphate cyclase
   ATP + an [RNA 3'-phosphate cyclase]-L-histidine => an [RNA 3'-phosphate cyclase]-Nτ-(5'-adenylyl)-L-histidine + diphosphate  (cytosol)
   Genes: ECIAI1_3563

832. RNA 3'-terminal phosphate cyclase
   an [RNA]-3'-ribonucleoside-3'-(5'-diphosphoadenosine) => an [RNA]-3'-ribonucleoside-2',3'-cyclophosphate + AMP + H+  (cytosol)
   Genes: ECIAI1_3563

833. 2'-deoxycytidine 5'-triphosphate deaminase
   H+ + CTP + H2O => UTP + ammonium  (cytosol)
   Genes: ECIAI1_2141

834. CTP synthetase
   ATP + UTP + ammonium => ADP + phosphate + CTP + 2 H+  (cytosol)
   Genes: ECIAI1_2888

835. CDP-diglyceride synthase
   a 1-acyl-2-arachidonoyl-sn-glycerol 3-phosphate + CTP + H+ => a CDP-1-acyl-2-arachidonoyl-glycerol + diphosphate  (cytosol)
   Genes: (ECIAI1_0174) or (ECIAI1_1404)

836. anaerobic ribonucleoside-triphosphate reductase
   CTP + a reduced thioredoxin => dCTP + an oxidized thioredoxin + H2O  (cytosol)
   Genes: ECIAI1_4470

837. CDP-diglyceride synthase
   CTP + a 2,3,4-saturated 1,2-diacyl-sn-glycerol 3-phosphate + H+ => diphosphate + a CDP-2,3,4-saturated-diacylglycerol  (cytosol)
   Genes: (ECIAI1_0174) or (ECIAI1_1404)

838. RXN0-7080
   CTP + 2 hydroxyl radical => 5-hydroxy-CTP + H2O  (cytosol)

839. fused tRNA nucleotidyl transferase; 2'3'-cyclic phosphodiesterase and 2'nucleotidase and phosphatase
   a tRNA precursor + 2 CTP + ATP => a tRNA containing a 3' CCA end + 3 diphosphate  (cytosol)
   Genes: ECIAI1_3204

840. anaerobic ribonucleoside-triphosphate reductase
   UTP + a reduced thioredoxin => dUTP + an oxidized thioredoxin + H2O  (cytosol)
   Genes: ECIAI1_4470

841. uridylyltransferase
   PIIPROTEIN-CPLX + UTP => CPLX0-8568 + diphosphate  (cytosol)
   Genes: ECIAI1_0164

842. uridylyltransferase
   PROTEIN-PII2 + UTP => diphosphate + URIDYLYL-PII2  (cytosol)
   Genes: ECIAI1_0164

843. uridylyltransferase
   a PII protein + UTP <=> a uridylylated PII protein + diphosphate  (cytosol)
   Genes: ECIAI1_0164

844. lytic murein endotransglycosylase E
   a mature peptidoglycan(n) (meso-DAP containing) => a mature peptidoglycan(n) (meso-DAP containing) + GlcNAc-1,6-anhMurNAc-L-Ala-γ-D-Glu-DAP-D-Ala  (cytosol)
   Genes: (ECIAI1_2793) or (ECIAI1_0219) or (ECIAI1_2923) or (ECIAI1_1211) or (ECIAI1_3096) or (ECIAI1_2966) or (ECIAI1_2613)

845. beta N-acetyl-glucosaminidase
   chitin + H2O => chitin + N-Acetyl-D-glucosamine  (cytosol)
   Genes: ECIAI1_1144

846. 3-mercaptopyruvate sulfurtransferase
   2-oxo-3-sulfanylpropanoate + a [3-mercaptopyruvate sulfurtransferase]-L-cysteine => a [3-mercaptopyruvate sulfurtransferase]-S-sulfanyl-L-cysteine + pyruvate  (cytosol)
   Genes: ECIAI1_2573

847. 3-mercaptopyruvate sulfurtransferase
   a [3-mercaptopyruvate sulfurtransferase]-S-sulfanyl-L-cysteine + a reduced thioredoxin => a [3-mercaptopyruvate sulfurtransferase]-L-cysteine + hydrogen sulfide + an oxidized thioredoxin  (cytosol)
   Genes: ECIAI1_2573

848. RXN-19953
   a [2-Cys peroxiredoxin] with reduced L-cysteine residues + an organic hydroperoxide => a [2-Cys peroxiredoxin] with hydroxylated L-cysteine + an alcohol  (cytosol)
   Genes: (ECIAI1_1349) or (ECIAI1_0590) or (ECIAI1_0591) or (ECIAI1_2531) or (ECIAI1_1485)

849. RXN-19954
   a [2-Cys peroxiredoxin] with hydroxylated L-cysteine => a [2-Cys peroxiredoxin] with a disulfide bond + H2O  (cytosol)
   Genes: (ECIAI1_1349) or (ECIAI1_0590) or (ECIAI1_0591) or (ECIAI1_2531) or (ECIAI1_1485)

850. RXN-20692
   a [2-Cys peroxiredoxin] with a disulfide bond + a reduced => a [2-Cys peroxiredoxin] with reduced L-cysteine residues + an oxidized  (cytosol)
   Genes: (ECIAI1_0590) or (ECIAI1_0591)

851. RXN0-5468
   a reduced thioredoxin + a [2-Cys peroxiredoxin] with a disulfide bond => an oxidized thioredoxin + a [2-Cys peroxiredoxin] with reduced L-cysteine residues  (cytosol)
   Genes: (ECIAI1_1349) or (ECIAI1_2531) or (ECIAI1_1485)

852. NADH:flavorubredoxin oxidoreductase
   NADH + 2 an oxidized flavorubredoxin => NAD+ + 2 a reduced flavorubredoxin + H+  (cytosol)
   Genes: ECIAI1_2803

853. flavorubredoxin oxidoreductase
   2 a reduced flavorubredoxin + 2 nitric oxide + 2 H+ => H2O + 2 an oxidized flavorubredoxin + nitrous oxide  (cytosol)
   Genes: ECIAI1_2802